Cardiolipin Biosynthesis CL(22:5(4Z,7Z,10Z,13Z,16Z)/18:0/20:3(11Z,14Z,17Z)/16:1(9Z)) (SMP0238985)

Organism: Homo sapiens
Category: Metabolite Pathway / Metabolic

Description:
Cardiolipin (CL) is an important component of the inner mitochondrial membrane where it constitutes about 20% of the total lipid composition. It is essential for the optimal function of numerous enzymes that are involved in mitochondrial energy metabolism (Wikipedia). Cardiolipin biosynthesis occurs mainly in the mitochondria, but there also exists an alternative synthesis route for CDP-diacylglycerol that takes place in the endoplasmic reticulum. This second route may supplement this pathway. All membrane-localized enzymes are coloured dark green in the image. First, dihydroxyacetone phosphate (or glycerone phosphate) from glycolysis is used by the cytosolic enzyme glycerol-3-phosphate dehydrogenase [NAD(+)] to synthesize sn-glycerol 3-phosphate. Second, the mitochondrial outer membrane enzyme glycerol-3-phosphate acyltransferase esterifies an acyl-group to the sn-1 position of sn-glycerol 3-phosphate to form 1-acyl-sn-glycerol 3-phosphate (lysophosphatidic acid or LPA). Third, the enzyme 1-acyl-sn-glycerol-3-phosphate acyltransferase converts LPA into phosphatidic acid (PA or 1,2-diacyl-sn-glycerol 3-phosphate) by esterifying an acyl-group to the sn-2 position of the glycerol backbone. PA is then transferred to the inner mitochondrial membrane to continue cardiolipin synthesis. Fourth, magnesium-dependent phosphatidate cytidylyltransferase catalyzes the conversion of PA into CDP-diacylglycerol. Fifth, CDP-diacylglycerol--glycerol-3-phosphate 3-phosphatidyltransferase synthesizes phosphatidylglycerophosphate (PGP). Sixth, phosphatidylglycerophosphatase and protein-tyrosine phosphatase dephosphorylates PGP to form phosphatidylglycerol (PG). Last, cardiolipin synthase catalyzes the synthesis of cardiolipin by transferring a phosphatidyl group from a second CDP-diacylglycerol to PG. It requires a divalent metal cation cofactor.

Reactions among these elements:
1. Dihydroxyacetone phosphate + NADH => Glycerol 3-phosphate + NAD; enzyme: Glycerol-3-phosphate dehydrogenase [NAD(+)], cytoplasmic (GPD1)
2. Osbondoyl-CoA + Glycerol 3-phosphate => Coenzyme A + LysoPA(22:5(4Z,7Z,10Z,13Z,16Z)/0:0); enzyme: Glycerol-3-phosphate acyltransferase (GPAM)
3. LysoPA(22:5(4Z,7Z,10Z,13Z,16Z)/0:0) + Stearoyl-CoA => PA(22:5(4Z,7Z,10Z,13Z,16Z)/18:0) + Coenzyme A; enzyme: 1-Acyl-sn-glycerol-3-phosphate acyltransferase epsilon (AGPAT5)
4. Cytidine triphosphate + PA(22:5(4Z,7Z,10Z,13Z,16Z)/18:0) => Pyrophosphate + CDP-DG(22:5(4Z,7Z,10Z,13Z,16Z)/18:0); enzyme: Phosphatidate cytidylyltransferase 2 (CDS2)
5. CDP-DG(22:5(4Z,7Z,10Z,13Z,16Z)/18:0) + Glycerol 3-phosphate => PGP(22:5(4Z,7Z,10Z,13Z,16Z)/18:0) + Cytidine monophosphate; enzyme: CDP-diacylglycerol--glycerol-3-phosphate 3-phosphatidyltransferase, mitochondrial (PGS1)

Proteins:
Glycerol-3-phosphate dehydrogenase [NAD(+)], cytoplasmic (GPD1, P21695); 1-Acyl-sn-glycerol-3-phosphate acyltransferase epsilon (AGPAT5, Q9NUQ2); Phosphatidate cytidylyltransferase 2 (CDS2, O95674); CDP-diacylglycerol--glycerol-3-phosphate 3-phosphatidyltransferase, mitochondrial (PGS1, Q32NB8); Phosphatidylglycerophosphatase and protein-tyrosine phosphatase 1 (PTPMT1, Q8WUK0); Cardiolipin synthase (CRLS1, Q9UJA2); Glycerol-3-phosphate acyltransferase

Genes in the diagram:
GPAM

Metabolites:
CDP-DG(22:5(4Z,7Z,10Z,13Z,16Z)/18:0); Coenzyme A; Cytidine monophosphate; Cytidine triphosphate; Dihydroxyacetone phosphate; Glycerol 3-phosphate; Hydrogen Ion; LysoPA(22:5(4Z,7Z,10Z,13Z,16Z)/0:0); NAD; NADH; Osbondoyl-CoA; PA(22:5(4Z,7Z,10Z,13Z,16Z)/18:0); PG(16:0/16:0); PGP(22:5(4Z,7Z,10Z,13Z,16Z)/18:0); Phosphate; Pyrophosphate; Stearoyl-CoA; Water

References:
PMID 16678169, PMID 21173190, PMID 22409430, PMID 18238778, PMID 16460752, PMID 24549054, PMID 7772607, PMID 14702039, PMID 17974005